Cardiolipin Biosynthesis CL(16:1(9Z)/18:0/18:3(6Z,9Z,12Z)/18:3(9Z,12Z,15Z)) (SMP0084052, PW085070)

Organism: Caenorhabditis elegans
Category: Metabolite Pathway / Metabolic

Summary:
Cardiolipin (CL) is an important component of the inner mitochondrial membrane where it constitutes about 20% of the total lipid composition. It is essential for the optimal function of numerous enzymes that are involved in mitochondrial energy metabolism (Wikipedia). Cardiolipin biosynthesis occurs mainly in the mitochondria, but there also exists an alternative synthesis route for CDP-diacylglycerol that takes place in the endoplasmic reticulum. This second route may supplement this pathway. All membrane-localized enzymes are coloured dark green in the image. First, dihydroxyacetone phosphate (or glycerone phosphate) from glycolysis is used by the cytosolic enzyme glycerol-3-phosphate dehydrogenase [NAD(+)] to synthesize sn-glycerol 3-phosphate. Second, the mitochondrial outer membrane enzyme glycerol-3-phosphate acyltransferase esterifies an acyl-group to the sn-1 position of sn-glycerol 3-phosphate to form 1-acyl-sn-glycerol 3-phosphate (lysophosphatidic acid or LPA). Third, the enzyme 1-acyl-sn-glycerol-3-phosphate acyltransferase converts LPA into phosphatidic acid (PA or 1,2-diacyl-sn-glycerol 3-phosphate) by esterifying an acyl-group to the sn-2 position of the glycerol backbone. PA is then transferred to the inner mitochondrial membrane to continue cardiolipin synthesis. Fourth, magnesium-dependent phosphatidate cytidylyltransferase catalyzes the conversion of PA into CDP-diacylglycerol. Fifth, CDP-diacylglycerol--glycerol-3-phosphate 3-phosphatidyltransferase synthesizes phosphatidylglycerophosphate (PGP). Sixth, phosphatidylglycerophosphatase and protein-tyrosine phosphatase dephosphorylates PGP to form phosphatidylglycerol (PG). Last, cardiolipin synthase catalyzes the synthesis of cardiolipin by transferring a phosphatidyl group from a second CDP-diacylglycerol to PG.

Reactions:
1. NADH + Dihydroxyacetone phosphate + Hydrogen Ion => NAD + Glycerol 3-phosphate; enzyme: Glycerol-3-phosphate dehydrogenase [NAD(+)], cytoplasmic (gpdh-2)
2. Palmitoleyl-CoA + Glycerol 3-phosphate => Coenzyme A + LPA(16:1(9Z)/0:0); enzyme: Probable glycerol-3-phosphate acyltransferase, mitochondrial (acl-6)
3. Stearoyl-CoA + LPA(16:1(9Z)/0:0) => Coenzyme A + PA(16:1(9Z)/18:0); enzyme: Putative 1-acyl-sn-glycerol-3-phosphate acyltransferase acl-1 (acl-1)
4. Transport: PA(16:1(9Z)/18:0) [Mitochondrial Outer Membrane] => PA(16:1(9Z)/18:0) [Mitochondrial Inner Membrane]
5. PA(16:1(9Z)/18:0) + Cytidine triphosphate => Pyrophosphate + CDP-DG(16:1(9Z)/18:0); enzyme: Phosphatidate cytidylyltransferase (cdgs-1); EC 2.7.7.41
6. CDP-DG(16:1(9Z)/18:0) + Glycerol 3-phosphate => PGP(16:1(9Z)/18:0) + Cytidine monophosphate; enzyme: CDP-diacylglycerol--glycerol-3-phosphate 3-phosphatidyltransferase (pgs-1); EC 2.7.8.5
7. PGP(16:1(9Z)/18:0) + Water => PG(16:1(9Z)/18:0) + Phosphate; enzyme: Uncharacterized protein (F13D11.3)
8. CDP-DG(18:3(6Z,9Z,12Z)/18:3(9Z,12Z,15Z)) + PG(16:1(9Z)/18:0) => Cytidine monophosphate + CL(16:1(9Z)/18:0/18:3(6Z,9Z,12Z)/18:3(9Z,12Z,15Z)); enzyme: Probable cardiolipin synthase (CMP-forming) (crls-1)

Linked pathways:
Glycolysis via Dihydroxyacetone phosphate

Proteins:
Probable glycerol-3-phosphate dehydrogenase 2 (gpdh-2, P34517); Probable cardiolipin synthase (CMP-forming) (crls-1, O01916); Uncharacterized protein (F13D11.3, Q19388); CDP-diacylglycerol--glycerol-3-phosphate 3-phosphatidyltransferase (pgs-1, Q9BL79); Phosphatidate cytidylyltransferase (cdgs-1, P53439); Putative 1-acyl-sn-glycerol-3-phosphate acyltransferase acl-1 (acl-1, Q93841); Probable glycerol-3-phosphate acyltransferase, mitochondrial (acl-6, Q22949)

Metabolites:
CDP-DG(16:1(9Z)/18:0); CDP-DG(18:3(6Z,9Z,12Z)/18:3(9Z,12Z,15Z)); CL(16:1(9Z)/18:0/18:3(6Z,9Z,12Z)/18:3(9Z,12Z,15Z)); Coenzyme A; Cytidine monophosphate; Cytidine triphosphate; Dihydroxyacetone phosphate; Glycerol 3-phosphate; Hydrogen Ion; LPA(16:1(9Z)/0:0); NAD; NADH; PA(16:1(9Z)/18:0); PG(16:1(9Z)/18:0); PGP(16:1(9Z)/18:0); Palmitoleyl-CoA; Phosphate; Pyrophosphate; Stearoyl-CoA; Water

References:
PMID 22409430, PMID 28978773, PMID 26121959, PMID 7906398, PMID 9851916, PMID 24449268